One subsystem of Path2Models BMID000000142003, a genome-scale metabolic model of Ehrlichia canis (strain Jake): 8 reactions and 2 genes.
The model assigns no subsystems; reactions are grouped by the KEGG pathway of their KEGG reaction, so a group may be only a fragment of its pathway. Arrows are two-way because the pipeline did not curate directions.

reaction | equation | compartment | EC | gene rule | PMID
L-tyrosine:2-oxoglutarate aminotransferase | 2-oxoglutarate + L-tyrosine zwitterion <-> 3-(4-hydroxyphenyl)pyruvate + L-glutamate | intracellular | 2.6.1.1, 2.6.1.5, 2.6.1.57, 2.6.1.9 | Ecaj_0333 | -
L-Tyrosine:oxygen oxidoreductase (deaminating) | H(+) + H2O + dioxygen + L-tyrosine zwitterion <-> H(+) + NH4(+) + 3-(4-hydroxyphenyl)pyruvate + hydrogen peroxide | intracellular | 1.4.3.2 | Ecaj_0333 | -
L-tyrosine:pyruvate aminotransferase | pyruvate + L-tyrosine zwitterion <-> 3-(4-hydroxyphenyl)pyruvate + L-alanine zwitterion | intracellular | 2.6.1.58 | Ecaj_0333 | -
L-phenylalanine:pyruvate aminotransferase | pyruvate + L-phenylalanine <-> keto-phenylpyruvate + L-alanine zwitterion | intracellular | 2.6.1.58 | Ecaj_0333 | -
L-Phenylalanine:2-oxoglutarate aminotransferase | 2-oxoglutarate + L-phenylalanine <-> keto-phenylpyruvate + L-glutamate | intracellular | 2.6.1.1, 2.6.1.24, 2.6.1.42, 2.6.1.5, 2.6.1.57, 2.6.1.58, 2.6.1.60, 2.6.1.7, 2.6.1.9 | Ecaj_0333 | -
L-phenylalanine:NAD+ oxidoreductase (deaminating) | H2O + NAD(+) + L-phenylalanine <-> H(+) + NADH(2-) + NH4(+) + keto-phenylpyruvate | intracellular | 1.4.1.20, 1.4.1.9 | Ecaj_0333 | -
L-Phenylalanine:oxygen oxidoreductase (deaminating) | H2O + dioxygen + L-phenylalanine <-> NH4(+) + keto-phenylpyruvate + hydrogen peroxide | intracellular | 1.4.3.2 | Ecaj_0333 | -
Phosphoenolpyruvate:3-phosphoshikimate 5-O-(1-carboxyvinyl)-transferase | 3-phosphoshikimate + phosphoenolpyruvate <-> 5-O-(1-carboxylatovinyl)-3-phosphonatoshikimate + phosphate | intracellular | 2.5.1.19 | Ecaj_0188 | -

Genes: Ecaj_0333, Ecaj_0188

Subsystem: Phenylalanine, tyrosine and tryptophan biosynthesis